One subsystem of AGORA 1.03 Fusobacterium necrophorum D12, a genome-scale metabolic model of Fusobacterium necrophorum D12: 22 reactions and 7 genes.

1. 2-hydroxyglutarate dehydrogenase
   2-Oxoglutarate + H+ + NADH ⇌ 2-hydroxyglutarate + NAD+  (cytosol)

2. (E)-Glutaconate CoA-transferase (2-hydroxyglutarate)
   2-hydroxyglutarate + Acetyl-CoA + H+ ⇌ 2-hydroxyglutaryl-CoA + acetate  (cytosol)

3. 2-hydroxyglutaryl-CoA dehydratase
   2-hydroxyglutaryl-CoA → Glutaconoyl-CoA + H2O  (cytosol)

4. Glutaconyl-CoA decarboxylase
   Glutaconoyl-CoA [cytosol] + Sodium [cytosol] → crotonoyl-CoA(4-) [cytosol] + CO2 [cytosol] + Sodium [extracellular space]

5. Vinylacetyl-CoA delta3-delta2-isomerase
   3-Butenoyl-CoA ⇌ crotonoyl-CoA(4-)  (cytosol)
   Genes: 556263.3.peg.485

6. acyl-CoA dehydrogenase (butanoyl-CoA)
   crotonoyl-CoA(4-) + H+ + NADH → Butanoyl-CoA + NAD+  (cytosol)

7. butyrate---acetoacetate CoA-transferase
   acetoacetate + Butanoyl-CoA ⇌ Acetoacetyl-CoA + butyrate  (cytosol)
   Genes: 556263.3.peg.48 and 556263.3.peg.49

8. Acetyl-CoA:acetoacetyl-CoA transferase, reversible
   Acetoacetyl-CoA + acetate ⇌ acetoacetate + Acetyl-CoA  (cytosol)
   Genes: 556263.3.peg.1232 or 556263.3.peg.514

9. 3-keto-5-aminohexanoate cleavage enzyme
   3-keto-5-aminohexanoate + Acetyl-CoA → L-3-Aminobutyryl-CoA + acetoacetate  (cytosol)

10. acetyl-CoA: 4-hydroxybutanoate CoA transferase
   4-Hydroxybutanoate + Acetyl-CoA ⇌ 4-Hydroxybutyryl-CoA + acetate  (cytosol)
   Genes: 556263.3.peg.487

11. 3-hydroxybutyryl-CoA dehydratase
   4-Hydroxybutyryl-CoA ⇌ 3-Butenoyl-CoA + H2O  (cytosol)
   Genes: 556263.3.peg.485

12. Butyryl-CoA:acetate CoA-transferase
   acetate + Butanoyl-CoA → Acetyl-CoA + butyrate  (cytosol)

13. (E)-Glutaconate CoA-transferase (glutarate)
   Acetyl-CoA + Glutarate ⇌ acetate + glutaryl-CoA(5-)  (cytosol)

14. Glutaryl-CoA dehydrogenase
   FAD + glutaryl-CoA(5-) + H+ → FADH2 + Glutaconoyl-CoA  (cytosol)

15. glutaryl-CoA dehydrogenase
   FAD + glutaryl-CoA(5-) + H+ → crotonoyl-CoA(4-) + CO2 + FADH2  (cytosol)

16. Conversion of crotonoyl-CoA to butyryl-CoA by Bcd-Etf complex
   crotonoyl-CoA(4-) + Oxidized ferredoxin + 2 H+ + 2 NADH ⇌ Butanoyl-CoA + Reduced ferredoxin + 2 NAD+  (cytosol)

17. Butanal:NAD+ oxidoreductase
   Butanal + CoA + NAD+ ⇌ Butanoyl-CoA + H+ + NADH  (cytosol)

18. Ferredoxin:NAD oxidoreductase, generating a proton motive force
   Reduced ferredoxin [cytosol] + NAD+ [cytosol] ⇌ Oxidized ferredoxin [cytosol] + H+ [extracellular space] + NADH [cytosol]

19. acetoacetyl-CoA reductase reversible
   Acetoacetyl-CoA + H+ + NADPH → (S)-3-hydroxybutanoyl-CoA(4-) + NADP+  (cytosol)
   Genes: 556263.3.peg.1915

20. 4-Hydroxybutanoate:NAD+ oxidoreductase
   4-Hydroxybutanoate + NAD+ ⇌ H+ + NADH + Succinic semialdehyde  (cytosol)

21. succinate-semialdehyde dehydrogenase (NAD), reversible
   H2O + NAD+ + Succinic semialdehyde ⇌ 2 H+ + NADH + Succinate  (cytosol)

22. succinate-semialdehyde dehydrogenase (NADP), reversible
   H2O + NADP+ + Succinic semialdehyde ⇌ 2 H+ + NADPH + Succinate  (cytosol)

Genes: 556263.3.peg.485, 556263.3.peg.1232, 556263.3.peg.514, 556263.3.peg.487, 556263.3.peg.48, 556263.3.peg.49, 556263.3.peg.1915

Subsystem: Butanoate metabolism